Isoleucine Biosynthesis (SMP0403881)

Organism: Escherichia coli O103:H2 str. 12009
Category: Metabolite Pathway / Metabolic
Propagated by homology from SMP0000838

Summary:
Isoleucine biosynthesis begins with L-threonine from the threonine biosynthesis pathway. L-threonine interacts with threonine dehydratase biosynthetic releasing water, a hydrogen ion and (2Z)-2-aminobut-2-enoate. The latter is isomerized into a 2-iminobutanoate which interacts with water and a hydrogen ion spontaneously, resulting in the release of ammonium and 2-ketobutyric acid. 2-ketobutyric acid reacts with pyruvic acid and hydrogen ions through an acetohydroxybutanoate synthase / acetolactate synthase 2 resulting in carbon dioxide and (S)-2-Aceto-2-hydroxybutanoic acid. (S)-2-Aceto-2-hydroxybutanoic acid is reduced by an NADPH driven acetohydroxy acid isomeroreductase releasing NADP and acetohydroxy acid isomeroreductase. The latter compound is dehydrated by a dihydroxy acid dehydratase resulting in 3-methyl-2-oxovaleric acid. This compound reacts in a reversible reaction with L-glutamic acid through a Branched-chain-amino-acid aminotransferase resulting in oxoglutaric acid and L-isoleucine. L-isoleucine can also be transported into the cytoplasm through two different methods: a branched chain amino acid ABC transporter or a branched chain amino acid transporter BrnQy.

References:
PMID 2473940, PMID 3315862, PMID 3550695, PMID 3897211, PMID 1569580, PMID 2989782, PMID 2989781, PMID 7686882, PMID 6308579, PMID 1630901, PMID 9278503, PMID 3003115, PMID 1379743, PMID 7771772, PMID 392469